Propanoate Metabolism (SMP0457790)

Organism: Neisseria meningitidis MC58
Category: Metabolite Pathway / Metabolic
Propagated by homology from SMP0000957

Summary
Starting from L-threonine, this compound is deaminated through a threonine deaminase resulting in a hydrogen ion, a water molecule and a (2z)-2-aminobut-2-enoate. The latter compound then isomerizes to a 2-iminobutanoate, This compound then reacts spontaneously with hydrogen ion and a water molecule resulting in a ammonium and a 2-Ketobutyric acid. The latter compound interacts with CoA through a pyruvate formate-lyase / 2-ketobutyrate formate-lyase resulting in a formic acid and a propionyl-CoA. Propionyl-CoA can then be processed either into a 2-methylcitric acid or into a propanoyl phosphate. Propionyl-CoA interacts with oxalacetic acid and a water molecule through a 2-methylcitrate synthase resulting in a hydrogen ion, a CoA and a 2-Methylcitric acid.The latter compound is dehydrated through a 2-methylcitrate dehydratase resulting in a water molecule and cis-2-methylaconitate. The latter compound is then dehydrated by a bifunctional aconitate hydratase 2 and 2-methylisocitrate dehydratase resulting in a water molecule and methylisocitric acid. The latter compound is then processed by 2-methylisocitrate lyase resulting in a release of succinic acid and pyruvic acid. Succinic acid can then interact with a propionyl-CoA through a propionyl-CoA:succinate CoA transferase resulting in a propionic acid and a succinyl CoA. Succinyl-CoA is then isomerized through a methylmalonyl-CoA mutase resulting in a methylmalonyl-CoA. This compound is then decarboxylated through a methylmalonyl-CoA decarboxylase resulting in a release of Carbon dioxide and Propionyl-CoA. Propionyl-CoA interacts with a phosphate through a phosphate acetyltransferase / phosphate propionyltransferase resulting in a CoA and a propanoyl phosphate. Propionyl-CoA can react with a phosphate through a phosphate acetyltransferase / phosphate propionyltransferase resulting in a CoA and a propanoyl phosphate. The latter compound is then dephosphorylated through a ADP driven acetate kinase/propionate kinase protein complex resulting in an ATP and Propionic acid. Propionic acid can be processed by a reaction with CoA through a ATP-driven propionyl-CoA synthetase resulting in a pyrophosphate, an AMP and a propionyl-CoA.